One subsystem of AGORA2 Escherichia coli 1827 70, a genome-scale metabolic model of Escherichia coli 1827 70, version 2.01: 12 reactions and 18 genes.

1. S-Alkyl-L-cysteine S-oxide alkyl-sulfenate-lyase
   S-Alkyl-L-cysteine S-oxide <=> 2-aminoacrylic acid + Alkyl sulfenate  (cytosol)
   Genes: EC182770_RS16865 or WP_000763931.1

2. Adenosine phosphosulfate reductase (Menaquinol), EC 1.8.4.8
   Menaquinol 8 + Phosphoadenosine phosphosulfate => 2 H+ + Menaquinone 8 + adenosine 3,5-bismonophosphate(4-) + Sulfite  (cytosol)
   Genes: 670888.3.3550_12.peg

3. sulfite reductase (NADPH2), EC 1.8.1.2
   5 H+ + 3 NADPH + Sulfite => 3 H2O + Hydrogen sulfide + 3 NADP+  (cytosol)
   Genes: 670888.3.3548_15.peg or 670888.3.3549_14.peg

4. Thiosulfate thiol sulfurtransferase
   2 Reduced glutathione + thiosulfate(2-) <=> Oxidized glutathione + Hydrogen sulfide + Sulfite  (cytosol)
   Genes: WP_000144539.1
   MetaNetX MNXR84885

5. Thiosulfate Sulfurtransferase, EC 2.8.1.1
   hydrogen cyanide + thiosulfate(2-) <=> H+ + Sulfite + thiocyanate  (cytosol)
   Genes: EC182770_RS14625
   MetaNetX MNXR68599

6. thiol-containing-reductant:hydroperoxide oxidoreductase
   2 Aryl thiol + Hydroperoxide <=> H2O + alcohol + Oxidized thiol-containing reductant (R-S-S-R)  (cytosol)
   Genes: WP_001068682.1

7. Sulfoacetaldehyde acetyltransferase, EC 2.3.3.15
   phosphate + Sulfoacetaldehyde => Acetyl phosphate + H+ + Sulfite  (cytosol)
   Genes: EC182770_RS04655 or WP_001285927.1

8. Sulfate adenyltransferase, EC 2.7.7.4
   ATP + GTP + H2O + sulfate => 5-adenylyl sulfate(2-) + GDP + phosphate + Diphosphate  (cytosol)
   Genes: (EC182770_RS18455 or WP_000372108.1) and EC182770_RS18460
   MetaNetX MNXR69878

9. Taurine dioxygenase, EC 1.14.11.17
   2-Oxoglutarate + O2 + Taurine => Aminoacetaldehyde + CO2 + H+ + Sulfite + Succinate  (cytosol)
   Genes: EC182770_RS04825
   MetaNetX MNXR69939

10. FMN-dependent monooxygenase taurine
   Reduced FMN + O2 + Taurine => Aminoacetaldehyde + FMN + H2O + H+ + Sulfite  (cytosol)
   Genes: EC182770_RS07980
   MetaNetX MNXR82821

11. AMP,sulfite:thioredoxin-disulfide oxidoreductase(adenosine-5-phosphosulfate-forming), EC 1.8.4.10
   H2O + Phosphoadenosine phosphosulfate + Reduced thioredoxin => AMP + 2 H+ + phosphate + Sulfite + Oxidized thioredoxin  (cytosol)
   Genes: EC182770_RS18395 and unknown gene
   MetaNetX MNXR81713

12. Thioredoxin reductase (EC 1.8.1.9)
   H+ + NADPH + Oxidized thioredoxin <=> NADP+ + Reduced thioredoxin  (cytosol)
   Genes: WP_000537418.1 or EC182770_RS07725
   MetaNetX MNXR84310

Genes: EC182770_RS16865, WP_000763931.1, 670888.3.3550_12.peg, WP_001068682.1, EC182770_RS18395, EC182770_RS04655, WP_001285927.1, EC182770_RS18455, WP_000372108.1, EC182770_RS18460, 670888.3.3548_15.peg, 670888.3.3549_14.peg, EC182770_RS04825, EC182770_RS07980, EC182770_RS14625, WP_000537418.1, EC182770_RS07725, WP_000144539.1

Subsystem: Sulfur metabolism